glycogen biosynthesis III (from alpha-maltose 1-phosphate) in an organism or community that the file does not name
Subsystem of GCA_000165735.1 (dienerlab/2026_strain_course), a genome-scale metabolic model of an organism or community that the file does not name. It holds 5 reactions and 2 genes.

1. alpha-D-Glucose 1-phosphate 1,6-phosphomutase, EC 5.4.2.2
   Glucose-1-phosphate ⇌ D-glucose-6-phosphate  (cytosol)
   Genes: GL538208_1_696

2. D-Ribose 1,5-phosphomutase, EC 5.4.2.2
   Ribose 1-phosphate ⇌ ribose-5-phosphate  (cytosol)
   Genes: GL538208_1_332 or GL538208_1_696

3. alpha-D-Hexose 1-phosphate 1,6-phosphomutase, EC 5.4.2.2
   alpha-D-Hexose 1-phosphate ⇌ alpha-D-Hexose 6-phosphate  (cytosol)
   Genes: GL538208_1_696

4. alpha-D-glucose 1,6-phosphomutase, EC 5.4.2.2
   Glucose-1-phosphate ⇌ beta-D-Glucose 6-phosphate  (cytosol)
   Genes: GL538208_1_696

5. D-Ribose 1,5-phosphomutase, EC 5.4.2.2
   Ribose 1-phosphate ⇌ alpha-D-Ribose 5-phosphate  (cytosol)
   Genes: GL538208_1_332 or GL538208_1_696

Genes: GL538208_1_696, GL538208_1_332